Biotin metabolism in Acidithiobacillus ferrooxidans ATCC 23270
Subsystem of KBase model GCF_000021485.1, a genome-scale metabolic model of Acidithiobacillus ferrooxidans ATCC 23270. It holds 3 reactions and 3 genes.
The model file names no subsystems; reactions are grouped by the subsystem or pathway that their identifiers have in BiGG, VMH, KEGG or MetaCyc, so a group may be only a fragment of its pathway.

1. 6-Carboxyhexanoyl-CoA:L-alanine C-carboxyhexanoyltransferase (decarboxylating), EC 2.3.1.47
   L-Alanine + H+ + Pimeloyl-CoA → CoA + CO2 + 8-Amino-7-oxononanoate  (cytosol)
   Genes: bioF [AFE_RS01135]
   KEGG R03210

2. S-Adenosyl-L-methionine:8-amino-7-oxononanoate aminotransferase, EC 2.6.1.62
   S-Adenosyl-L-methionine + 8-Amino-7-oxononanoate ⇌ 7-8-Diaminononanoate + S-Adenosyl-4-methylthio-2-oxobutanoate  (cytosol)
   Genes: bioA [AFE_RS08900]
   KEGG R03231

3. 7,8-Diaminononanoate:carbon-dioxide cyclo-ligase, EC 6.3.3.3
   ATP + CO2 + 7-8-Diaminononanoate → ADP + Phosphate + 3 H+ + Dethiobiotin  (cytosol)
   Genes: bioD [AFE_RS07780] and bioD [AFE_RS01150]
   KEGG R03182

Genes: bioA, bioD, bioF